One subsystem of AGORA2 Escherichia coli O103H25 str NIPH 11060424, a genome-scale metabolic model of Escherichia coli O103H25 str NIPH 11060424, version 2.01: 3 reactions and 1 gene.

1. 3-fluorocyclohexadiene-cis,cis-1,2-diol-1-carboxylate:NAD+oxidoreductase (decarboxylating)
   3-Fluorocyclohexadiene-cis,cis-1,2-diol-1-carboxylate + Nicotinamide adenine dinucleotide → 3-Fluorocatechol + Carbon dioxide + Nicotinamide adenine dinucleotide - reduced  (cytosol)
   Genes: WP_000347634.1

2. 4-fluorocyclohexadiene-cis,cis-1,2-diol-1-carboxylate:NAD+oxidoreductase (decarboxylating)
   4-Fluorocyclohexadiene-cis,cis-1,2-diol-1-carboxylate + Nicotinamide adenine dinucleotide ⇌ 4-Fluorocatechol + Carbon dioxide + Nicotinamide adenine dinucleotide - reduced  (cytosol)
   Genes: WP_000347634.1

3. 5-Fluorocyclohexadiene-cis,cis-1,2-diol-1-carboxylate:NAD+oxidoreductase (decarboxylating)
   5-Fluorocyclohexadiene-cis,cis-1,2-diol-1-carboxylate + Nicotinamide adenine dinucleotide ⇌ 4-Fluorocatechol + Carbon dioxide + Nicotinamide adenine dinucleotide - reduced  (cytosol)
   Genes: WP_000347634.1

Subsystem: Fluorobenzoate degradation